De Novo Triacylglycerol Biosynthesis TG(18:0/18:0/18:1(9Z)) (SMP0096043, PW097066)

Organism: Drosophila melanogaster
Category: Metabolic

Reactions:
1. NADH + Dihydroxyacetone phosphate + Hydrogen Ion => NAD + Glycerol 3-phosphate; catalyst: Glycerol-3-phosphate dehydrogenase [NAD(+)], cytoplasmic (Gpdh)
2. Stearoyl-CoA + Glycerol 3-phosphate => Coenzyme A + LPA(18:0/0:0); catalyst: BcDNA.GH07066 (mino)
3. Transport: LPA(18:0/0:0) [Mitochondrial Outer Membrane] => LPA(18:0/0:0) [Endoplasmic Reticulum Membrane]
4. Stearoyl-CoA + LPA(18:0/0:0) => Coenzyme A + PA(18:0/18:0); catalyst: 1-acyl-sn-glycerol-3-phosphate acyltransferase (Agpat1)
5. Water + PA(18:0/18:0) => DG(18:0/18:0/0:0) + Phosphate; catalyst: Phosphatidate phosphatase (wun)
6. Oleoyl-CoA + DG(18:0/18:0/0:0) => Coenzyme A + TG(18:0/18:0/18:1(9Z))[iso3]; catalyst: O-acyltransferase (CG8112)

Linked pathways:
Glycolysis via Dihydroxyacetone phosphate

Proteins:
Putative phosphatidate phosphatase (wun, Q9V576); BcDNA.GH07066 (mino, Q9Y137); O-acyltransferase (CG8112, Q8MYW9); 1-acyl-sn-glycerol-3-phosphate acyltransferase (Agpat1, Q9VYJ4); Glycerol-3-phosphate dehydrogenase [NAD(+)], cytoplasmic (Gpdh, Q9VML0)

Metabolites:
Coenzyme A; DG(18:0/18:0/0:0); Dihydroxyacetone phosphate; Glycerol 3-phosphate; Hydrogen Ion; LPA(18:0/0:0); NAD; NADH; Oleoyl-CoA; PA(18:0/18:0); Phosphate; Stearoyl-CoA; TG(18:0/18:0/18:1(9Z))[iso3]; Water

Description:
A triglyceride (TG, triacylglycerol, TAG, or triacylglyceride) is an ester derived from glycerol and three fatty acids. Triglycerides are the main constituents of body fat in humans and other animals, as well as vegetable fat (Wikipedia). De novo biosynthesis of triglycerides is also known as the phosphatidic acid pathway. All membrane-localized enzymes are coloured dark green in the image. First, dihydroxyacetone phosphate (or glycerone phosphate) from glycolysis is used by the cytoplasmic enzyme glycerol-3-phosphate dehydrogenase [NAD(+)] to synthesize sn-glycerol 3-phosphate. Second, the mitochondrial outer membrane enzyme glycerol-3-phosphate acyltransferase esterifies an acyl-group to the sn-1 position of sn-glycerol 3-phosphate to form 1-acyl-sn-glycerol 3-phosphate (lysophosphatidic acid or LPA). The next three steps are localized to the endoplasmic reticulum membrane. The enzyme 1-acyl-sn-glycerol-3-phosphate acyltransferase converts LPA into phosphatidic acid (1,2-diacyl-sn-glycerol 3-phosphate) by esterifying an acyl-group to the sn-2 position of the glycerol backbone. Next, phosphatidate phosphatase catalyzes the conversion of phosphatidic acid into diacylglycerol. Last, the enzyme diacylglycerol O-acyltransferase synthesizes triacylglycerol from diacylglycerol and a fatty acyl-CoA.